One subsystem of Pseudomonas_aeruginosa_T63266_SEED_model (liaochen1988/Source_code_for_Pseudomonas_Metabolomics_Paper), a genome-scale metabolic model of Pseudomonas aeruginosa: 8 reactions and 7 genes.
The model file names no subsystems; reactions are grouped by the subsystem or pathway that their identifiers have in BiGG, VMH, KEGG or MetaCyc, so a group may be only a fragment of its pathway.

- Pyruvate + L-Valine ⇌ L-Alanine + 3-Methyl-2-oxobutanoate in the cytosol_0. L-Valine:pyruvate aminotransferase (EC 2.6.1.66), encoded by fig|287.6635.peg.5239.
- H2O + Acetyl-CoA + 3-Methyl-2-oxobutanoate → CoA + H+ + 2-Isopropylmalate in the cytosol_0. acetyl CoA 3 methyl 2 oxobutanoate C acetyltransferase thioester hydrolysing carboxymethyl forming (EC 2.3.3.13, 4.1.3.12), encoded by fig|287.6635.peg.1202.
- 2-Isopropylmalate ⇌ H2O + 2-Isopropylmaleate in the cytosol_0. 2-Isopropylmalate hydro-lyase (EC 4.2.1.33), encoded by fig|287.6635.peg.1885 or (fig|287.6635.peg.1884 or fig|287.6635.peg.2285) or (fig|287.6635.peg.1885 and (fig|287.6635.peg.1884 or fig|287.6635.peg.2285)).
- 3-Isopropylmalate ⇌ H2O + 2-Isopropylmaleate in the cytosol_0. 3-Isopropylmalate hydro-lyase (EC 4.2.1.33), encoded by fig|287.6635.peg.1885 or (fig|287.6635.peg.1884 or fig|287.6635.peg.2285) or (fig|287.6635.peg.1885 and (fig|287.6635.peg.1884 or fig|287.6635.peg.2285)).
- NAD + 3-Isopropylmalate ⇌ NADH + H+ + 2-isopropyl-3-oxosuccinate in the cytosol_0. 3-Isopropylmalate:NAD+ oxidoreductase (EC 1.1.1.85), encoded by fig|287.6635.peg.1887 or fig|287.6635.peg.1887.
- H+ + 2-isopropyl-3-oxosuccinate → CO2 + 4MOP in the cytosol_0. 2-Oxo-4-methyl-3-carboxypentanoate decarboxylation, encoded by fig|287.6635.peg.1887.
- 2,3-Dihydroxy-3-methylvalerate → H2O + 3MOP in the cytosol_0. 2 3 Dihydroxy 3 methylpentanoate hydro lyase (EC 4.2.1.9), encoded by fig|287.6635.peg.378.
- NADH + CO2 + 2-Oxobutyrate ⇌ NAD + D-erythro-3-Methylmalate in the cytosol_0. 2R 3S 3 methylmalate NAD oxidoreductase (EC 1.1.1.85), encoded by fig|287.6635.peg.1887.

Genes: fig|287.6635.peg.1202, fig|287.6635.peg.5239, fig|287.6635.peg.1885, fig|287.6635.peg.1884, fig|287.6635.peg.2285, fig|287.6635.peg.1887, fig|287.6635.peg.378

Subsystem: Valine, leucine and isoleucine biosynthesis